EMBL GEMs Erysipelothrix rhusiopathiae str Fujisawa: Pentose phosphate pathway
Organism: Erysipelothrix rhusiopathiae str Fujisawa
12 reactions and 10 genes.
The model file names no subsystems; reactions are grouped by the subsystem or pathway that their identifiers have in BiGG, VMH, KEGG or MetaCyc, so a group may be only a fragment of its pathway.

1. 2-dehydro-3-deoxy-phosphogluconate aldolase, EC 4.1.2.55
   2-Dehydro-3-deoxy-D-gluconate 6-phosphate => Glyceraldehyde 3-phosphate + Pyruvate  (cytosol)
   Genes: WP_003775088.1

2. Transketolase, EC 2.2.1.1
   Alpha-D-Ribose 5-phosphate + D-Xylulose 5-phosphate <=> Glyceraldehyde 3-phosphate + Sedoheptulose 7-phosphate  (cytosol)
   Genes: WP_013853425.1

3. Transketolase, EC 2.2.1.1
   D-Erythrose 4-phosphate + D-Xylulose 5-phosphate <=> D-Fructose 6-phosphate + Glyceraldehyde 3-phosphate  (cytosol)
   Genes: WP_013853425.1

4. Phosphofructokinase (s7p), EC 2.7.1.11
   ATP + Sedoheptulose 7-phosphate => ADP + H+ + Sedoheptulose 1,7-bisphosphate  (cytosol)
   Genes: WP_003773923.1 or WP_013853086.1

5. Sedoheptulose 1,7-bisphosphate D-glyceraldehyde-3-phosphate-lyase, EC 4.1.2.13
   Sedoheptulose 1,7-bisphosphate <=> Dihydroxyacetone phosphate + D-Erythrose 4-phosphate  (cytosol)

6. Glucose 6-phosphate dehydrogenase, EC 1.1.1.49
   D-Glucose 6-phosphate + NADP+ <=> 6-phospho-D-glucono-1,5-lactone + H+ + NADPH  (cytosol)
   Genes: WP_013852678.1

7. 6-phosphogluconolactonase, EC 3.1.1.31
   6-phospho-D-glucono-1,5-lactone + H2O => 6-Phospho-D-gluconate + H+  (cytosol)
   Genes: WP_013852647.1

8. Phosphogluconate dehydrogenase, EC 1.1.1.44
   6-Phospho-D-gluconate + NADP+ => CO2 + NADPH + D-Ribulose 5-phosphate  (cytosol)
   Genes: WP_013852679.1

9. Ribulose 5-phosphate 3-epimerase, EC 5.1.3.1
   D-Ribulose 5-phosphate <=> D-Xylulose 5-phosphate  (cytosol)
   Genes: WP_013853069.1

10. Ribose-5-phosphate isomerase, EC 5.3.1.6
   Alpha-D-Ribose 5-phosphate <=> D-Ribulose 5-phosphate  (cytosol)
   Genes: WP_003774323.1

11. Glucose 6 phosphate isomerase, EC 5.3.1.9
   D-Glucose 6-phosphate <=> Beta D glucose 6 phosphate  (cytosol)
   Genes: WP_013852449.1

12. Beta-D-Glucose-6-phosphate NADP+ 1-oxoreductase, EC 1.1.1.49
   NADP+ + Beta D glucose 6 phosphate => 6-phospho-D-glucono-1,5-lactone + H+ + NADPH  (cytosol)
   Genes: WP_013852678.1

Genes: WP_003775088.1, WP_013852678.1, WP_013852449.1, WP_013852679.1, WP_003773923.1, WP_013853086.1, WP_013852647.1, WP_013853069.1, WP_003774323.1, WP_013853425.1